# Metabolic pathways - Mycolicibacter virginiensis (part 6 of 8)
KEGG pathway mvm01100
Organism: Mycolicibacter virginiensis (Prokaryotes > Bacteria > Actinomycetota > Mycolicibacter)
Projected from a reference pathway through KEGG orthologs, so not all of it need apply to this organism.

## Further reactions
* Sphingosine 1-phosphate <=> Ethanolamine phosphate. Sphingosine 1-phosphate <=> Ethanolamine phosphate + Hexadecenal (R06516, EC 4.1.2.27). Catalysed by sphinganine-1-phosphate aldolase: MJO54_08555.
* Starch <=> D-Glucose 1-phosphate. Starch + Orthophosphate <=> Amylose + D-Glucose 1-phosphate (R02111, EC 2.4.1.1). Catalysed by glycogen phosphorylase: glgP (MJO54_07360); 4-alpha-glucanotransferase: malQ (MJO54_20960).
* UDP-alpha-D-galactose <=> UDP-alpha-D-galactofuranose (R00505, EC 5.4.99.9). Catalysed by UDP-galactopyranose mutase: glf (MJO54_22580).
* Hexadecanoic acid <=> Palmitoyl-CoA. ATP + Hexadecanoic acid + CoA <=> AMP + Palmitoyl-CoA + Diphosphate (R01280, EC 6.2.1.3). Catalysed by long-chain-fatty-acid---CoA ligase: MJO54_09640, MJO54_20605.
* Ubiquinone + NADH + H+ => Ubiquinol + NAD+. Ubiquinone + NADH + H+ + 4 H+ <=> Ubiquinol + NAD+ + 4 H+ (R11945, EC 7.1.1.2). Catalysed by NADH-quinone oxidoreductase subunit A: MJO54_16350; NADH-quinone oxidoreductase subunit B: MJO54_16355; NADH-quinone oxidoreductase subunit C: MJO54_16360; NADH-quinone oxidoreductase subunit D: MJO54_16365; NADH-quinone oxidoreductase subunit E: nuoE (MJO54_16370); NADH-quinone oxidoreductase subunit F: nuoF (MJO54_16375); NADH-quinone oxidoreductase subunit G: MJO54_16380; NADH-quinone oxidoreductase subunit H: nuoH (MJO54_16385); NADH-quinone oxidoreductase subunit I: nuoI (MJO54_16390); NADH-quinone oxidoreductase subunit J: MJO54_16395; NADH-quinone oxidoreductase subunit K: nuoK (MJO54_16400); NADH-quinone oxidoreductase subunit L: nuoL (MJO54_16405); NADH-quinone oxidoreductase subunit M: MJO54_16410; NADH-quinone oxidoreductase subunit N: nuoN (MJO54_16415).
* D-Ribose 5-phosphate <=> 5-Phospho-alpha-D-ribose 1-diphosphate. ATP + D-Ribose 5-phosphate <=> AMP + 5-Phospho-alpha-D-ribose 1-diphosphate (R01049, EC 2.7.6.1). Catalysed by ribose-phosphate pyrophosphokinase: MJO54_05515.
* D-Ribose 5-phosphate + D-Glyceraldehyde 3-phosphate + L-Glutamine <=> Pyridoxal phosphate. D-Ribose 5-phosphate + D-Glyceraldehyde 3-phosphate + L-Glutamine <=> Pyridoxal phosphate + L-Glutamate + 3 H2O + Orthophosphate (R10089, EC 4.3.3.6). Catalysed by pyridoxal 5'-phosphate synthase pdxS subunit: pdxS (MJO54_13330); pyridoxal 5'-phosphate synthase pdxT subunit: pdxT (MJO54_13320).
* 2-Oxoadipate <=> Glutaryl-CoA. 2-Oxoadipate + CoA + NAD+ <=> Glutaryl-CoA + CO2 + NADH + H+ (R01933, EC 1.2.1.-). Catalysed by dihydrolipoyl dehydrogenase: lpdA.
* Malonyl-[acyl-carrier protein] + Hexadecanoyl-[acp] <=> 3-Oxostearoyl-[acp]. Hexadecanoyl-[acp] + Malonyl-[acyl-carrier protein] <=> 3-Oxostearoyl-[acp] + Acyl-carrier protein + CO2 (R07762, EC 2.3.1.-). Catalysed by fatty acid synthase, bacteria type: MJO54_07490.
* 3-Oxostearoyl-[acp] <=> (3R)-3-Hydroxyoctadecanoyl-[acyl-carrier protein]. 3-Oxostearoyl-[acp] + NADPH + H+ <=> (3R)-3-Hydroxyoctadecanoyl-[acyl-carrier protein] + NADP+ (R07763, EC 1.1.1.100, 2.3.1.-). Catalysed by 3-oxoacyl-[acyl-carrier protein] reductase: MJO54_01140, MJO54_04065, fabG, MJO54_19255, MJO54_20235, MJO54_20855, MJO54_23135; fatty acid synthase, bacteria type: MJO54_07490.
* (3R)-3-Hydroxyoctadecanoyl-[acyl-carrier protein] <=> (2E)-Octadecenoyl-[acp]. (3R)-3-Hydroxyoctadecanoyl-[acyl-carrier protein] <=> (2E)-Octadecenoyl-[acp] + H2O (R07764, EC 2.3.1.-). Catalysed by fatty acid synthase, bacteria type: MJO54_07490.
* (2E)-Octadecenoyl-[acp] <=> Octadecanoyl-[acyl-carrier protein]. (2E)-Octadecenoyl-[acp] + NADH + H+ <=> Octadecanoyl-[acyl-carrier protein] + NAD+ (R07765, EC 1.3.1.9, 2.3.1.-). Catalysed by enoyl-[acyl-carrier protein] reductase II: MJO54_11605; fatty acid synthase, bacteria type: MJO54_07490.
* Retinol <=> Retinal. Retinol + NAD+ <=> Retinal + NADH + H+ (R02124, EC 1.1.1.1). Catalysed by alcohol dehydrogenase: MJO54_05340, MJO54_09865, MJO54_13345; S-(hydroxymethyl)glutathione dehydrogenase / alcohol dehydrogenase: MJO54_00770, MJO54_20305; alcohol dehydrogenase, propanol-preferring: MJO54_11170.
* CoA <=> Acyl-carrier protein. CoA + Apo-[acyl-carrier protein] <=> Adenosine 3',5'-bisphosphate + Acyl-carrier protein (R01625, EC 2.7.8.7). Catalysed by holo-[acyl-carrier protein] synthase: MJO54_07495.
* Pantetheine 4'-phosphate <=> Dephospho-CoA. Dephospho-CoA + H2O <=> Pantetheine 4'-phosphate + AMP (R03036, EC 3.6.1.9). Catalysed by nucleoside triphosphate diphosphatase: MJO54_05540.
* Hexadecanoyl-[acp] <=> Hexadecenoyl-[acyl-carrier protein]. Hexadecanoyl-[acp] + 2 Reduced ferredoxin + Oxygen + 2 H+ <=> Hexadecenoyl-[acyl-carrier protein] + 2 Oxidized ferredoxin + 2 H2O (R08161, EC 1.14.19.2). Catalysed by acyl-[acyl-carrier protein] desaturase: MJO54_04880, MJO54_19855; acyl-[acyl-carrier protein] desaturase: MJO54_05970.
* Hexadecanoyl-[acp] <=> Palmitoyl-CoA. Hexadecanoyl-[acp] + CoA <=> Palmitoyl-CoA + Acyl-carrier protein (R10700, EC 2.3.1.-). Catalysed by fatty acid synthase, bacteria type: MJO54_07490.
* Acetoacetyl-CoA <=> Acetoacetate. Succinyl-CoA + Acetoacetate <=> Succinate + Acetoacetyl-CoA (R00410, EC 2.8.3.5). Catalysed by 3-oxoacid CoA-transferase subunit A: MJO54_07685; 3-oxoacid CoA-transferase subunit B: MJO54_07690.
* Acetoacetyl-CoA <=> (S)-3-Hydroxybutanoyl-CoA. (S)-3-Hydroxybutanoyl-CoA + NADP+ <=> Acetoacetyl-CoA + NADPH + H+ (R01976, EC 1.1.1.157). Catalysed by 3-hydroxybutyryl-CoA dehydrogenase: MJO54_02675.
* (S)-3-Hydroxybutanoyl-CoA <=> (R)-3-Hydroxybutanoyl-CoA (R03276, EC 5.1.2.3). Catalysed by 3-hydroxyacyl-CoA dehydrogenase / enoyl-CoA hydratase / 3-hydroxybutyryl-CoA epimerase: MJO54_04250.
* 3-Oxopropanoate <=> beta-Alanine. beta-Alanine + 2-Oxoglutarate <=> 3-Oxopropanoate + L-Glutamate (R00908, EC 2.6.1.19). Catalysed by 4-aminobutyrate aminotransferase / (S)-3-amino-2-methylpropionate transaminase / 5-aminovalerate transaminase: gabT.
* Propanoyl-CoA <=> Propanoyl phosphate. Propanoyl-CoA + Orthophosphate <=> Propanoyl phosphate + CoA (R00921, EC 2.3.1.8). Catalysed by phosphate acetyltransferase: pta.
* Propanoyl-CoA <=> 2-Methylacetoacetyl-CoA. Propanoyl-CoA + Acetyl-CoA <=> CoA + 2-Methylacetoacetyl-CoA (R00927, EC 2.3.1.16). Catalysed by acetyl-CoA acyltransferase: MJO54_04080, MJO54_06370, MJO54_14545.
* Propanoyl-CoA <=> Enzyme N6-(S-propyldihydrolipoyl)lysine. Propanoyl-CoA + Enzyme N6-(dihydrolipoyl)lysine <=> CoA + Enzyme N6-(S-propyldihydrolipoyl)lysine (R10998, EC 2.3.1.168). Catalysed by 2-oxoisovalerate dehydrogenase E2 component (dihydrolipoyl transacylase): MJO54_07770.
* 2,5-Dichloro-4-oxohex-2-enedioate <=> 2,5-Dichloro-carboxymethylenebut-2-en-4-olide. 2,5-Dichloro-carboxymethylenebut-2-en-4-olide + H2O <=> 2,5-Dichloro-4-oxohex-2-enedioate (R06835, EC 3.1.1.45). Catalysed by carboxymethylenebutenolidase: MJO54_11845, MJO54_14365.
* L-Glutamate <=> L-Glutamine. L-Glutamine + H2O <=> L-Glutamate + Ammonia (R00256, EC 3.5.1.2, 6.3.5.5). Catalysed by glutaminase: glsA (MJO54_07310); carbamoyl-phosphate synthase large subunit: carB; carbamoyl-phosphate synthase small subunit: carA; phosphoribosylformylglycinamidine synthase subunit PurQ / glutaminase: purQ.
* L-Glutamate <=> D-Glutamate (R00260, EC 5.1.1.3). Catalysed by glutamate racemase: murI (MJO54_07415).
* 2-Oxoglutarate <=> L-Glutamate. 2 L-Glutamate + NADP+ <=> L-Glutamine + 2-Oxoglutarate + NADPH + H+ (R00114, EC 1.4.1.13). Catalysed by glutamate synthase (NADPH) large chain: gltB; glutamate synthase (NADPH) small chain: MJO54_22840.
* L-Glutamate <=> (S)-1-Pyrroline-5-carboxylate. (S)-1-Pyrroline-5-carboxylate + NAD+ + 2 H2O <=> L-Glutamate + NADH + H+ (R00707, EC 1.2.1.88). Catalysed by 1-pyrroline-5-carboxylate dehydrogenase: pruA.
* 2-Oxoglutarate <=> L-Glutamate. L-Glutamate + NAD+ + H2O <=> 2-Oxoglutarate + Ammonia + NADH + H+ (R00243, EC 1.4.1.2). Catalysed by glutamate dehydrogenase: MJO54_07850.
* L-erythro-4-Hydroxyglutamate <=> L-1-Pyrroline-3-hydroxy-5-carboxylate. L-1-Pyrroline-3-hydroxy-5-carboxylate + NAD+ + 2 H2O <=> L-erythro-4-Hydroxyglutamate + NADH + H+ (R04444, EC 1.2.1.88). Catalysed by 1-pyrroline-5-carboxylate dehydrogenase: pruA.
* L-erythro-4-Hydroxyglutamate <=> L-1-Pyrroline-3-hydroxy-5-carboxylate. L-1-Pyrroline-3-hydroxy-5-carboxylate + NADP+ + 2 H2O <=> L-erythro-4-Hydroxyglutamate + NADPH + H+ (R04445, EC 1.2.1.88). Catalysed by 1-pyrroline-5-carboxylate dehydrogenase: pruA.
* L-erythro-4-Hydroxyglutamate <=> L-4-Hydroxyglutamate semialdehyde. L-erythro-4-Hydroxyglutamate + NADH + H+ <=> L-4-Hydroxyglutamate semialdehyde + NAD+ + H2O (R05051, EC 1.2.1.88). Catalysed by 1-pyrroline-5-carboxylate dehydrogenase: pruA.
* Glyoxylate <=> Glycolate. Glycolate + Acceptor <=> Glyoxylate + Reduced acceptor (R00476, EC 1.1.99.14). Catalysed by glycolate dehydrogenase FAD-linked subunit: MJO54_06920, MJO54_09050.
* Pyruvate <=> (S)-Lactate. (S)-Lactate + 2 Ferricytochrome c <=> Pyruvate + 2 Ferrocytochrome c + 2 H+ (R00196, EC 1.1.2.3). Catalysed by L-lactate dehydrogenase (cytochrome): MJO54_11220.
* (S)-Lactate <=> Acetate. (S)-Lactate + Oxygen <=> Acetate + CO2 + H2O (R00319, EC 1.13.12.4). Catalysed by lactate 2-monooxygenase: MJO54_14915.
* Acetate <=> Acetyl adenylate. ATP + Acetate <=> Diphosphate + Acetyl adenylate (R00316, EC 6.2.1.1). Catalysed by acetyl-CoA synthetase: acs.
* Acetyl adenylate <=> Acetyl-CoA. Acetyl adenylate + CoA <=> AMP + Acetyl-CoA (R00236, EC 6.2.1.1). Catalysed by acetyl-CoA synthetase: acs.
* Acetaldehyde <=> Acetate. Acetaldehyde + NAD+ + H2O <=> Acetate + NADH + H+ (R00710, EC 1.2.1.3). Catalysed by aldehyde dehydrogenase (NAD+): MJO54_01000, MJO54_15770, MJO54_19150, MJO54_19595, MJO54_19820, MJO54_20255, MJO54_22975.
* Acetaldehyde <=> Acetate. Acetaldehyde + NADP+ + H2O <=> Acetate + NADPH + H+ (R00711, EC 1.2.1.-). Catalysed by aldehyde dehydrogenase: MJO54_02610.
* Acetyl phosphate <=> Acetate. Acetyl phosphate + H2O <=> Acetate + Orthophosphate (R00317, EC 3.6.1.7). Catalysed by acylphosphatase: MJO54_15135.
* Pyruvate <=> L-Cysteine. L-Cysteine + H2O <=> Hydrogen sulfide + Pyruvate + Ammonia (R00782, EC 4.4.1.13). Catalysed by cysteine-S-conjugate beta-lyase: MJO54_06975.
* L-Cystine <=> Thiocysteine. L-Cystine + H2O <=> Pyruvate + Ammonia + Thiocysteine (R02408, EC 4.4.1.13). Catalysed by cysteine-S-conjugate beta-lyase: MJO54_06975.
* D-Alanine <=> D-Alanyl-D-alanine. ATP + 2 D-Alanine <=> ADP + Orthophosphate + D-Alanyl-D-alanine (R01150, EC 6.3.2.4). Catalysed by D-alanine-D-alanine ligase: MJO54_15300.
* Pyruvate <=> Mercaptopyruvate. Mercaptopyruvate + Thioredoxin <=> Hydrogen sulfide + Pyruvate + Thioredoxin disulfide (R03105, EC 2.8.1.2). Catalysed by thiosulfate/3-mercaptopyruvate sulfurtransferase: MJO54_08640, MJO54_17220, MJO54_19955.
* Pyruvate <=> Acetate. Pyruvate + Ubiquinone + H2O <=> Acetate + Ubiquinol + CO2 (R03145, EC 1.2.5.1). Catalysed by pyruvate dehydrogenase (quinone): poxB (MJO54_16110), MJO54_17405.
* L-Cysteine + [Enzyme]-cysteine <=> [Enzyme]-S-sulfanylcysteine. [Enzyme]-cysteine + L-Cysteine <=> [Enzyme]-S-sulfanylcysteine + L-Alanine (R07460, EC 2.8.1.7). Catalysed by cysteine desulfurase: MJO54_15675.
* 3-Sulfino-L-alanine <=> Hypotaurine. 3-Sulfino-L-alanine <=> Hypotaurine + CO2 (R02466, EC 4.1.1.15). Catalysed by glutamate decarboxylase: MJO54_18425.
* Taurine <=> L-Cysteate. L-Cysteate <=> Taurine + CO2 (R01682, EC 4.1.1.15). Catalysed by glutamate decarboxylase: MJO54_18425.
* Phosphoenolpyruvate <=> Pyruvate. Nucleoside triphosphate + Pyruvate <=> NDP + Phosphoenolpyruvate (R02320, EC 2.7.1.40). Catalysed by pyruvate kinase: pyk.
* Phosphoenolpyruvate <=> Enolpyruvoyl-2-diphospho-5'-guanosine. Phosphoenolpyruvate + GTP <=> Enolpyruvoyl-2-diphospho-5'-guanosine + Diphosphate (R12646, EC 2.7.7.105). Catalysed by 2-phospho-L-lactate/phosphoenolpyruvate guanylyltransferase: cofC.
* Enolpyruvoyl-2-diphospho-5'-guanosine <=> Dehydro coenzyme F420-0. Enolpyruvoyl-2-diphospho-5'-guanosine + 7,8-Didemethyl-8-hydroxy-5-deazariboflavin <=> GMP + Dehydro coenzyme F420-0 (R12648, EC 2.7.8.28). Catalysed by LPPG:FO 2-phospho-L-lactate transferase: cofD.
* Dehydro coenzyme F420-0 <=> Coenzyme F420-0. Coenzyme F420-0 + FMN <=> Dehydro coenzyme F420-0 + Reduced FMN (R12720, EC 1.3.8.17). Catalysed by dehydro coenzyme F420 reductase / coenzyme F420-0:L-glutamate ligase / coenzyme F420-1:gamma-L-glutamate ligase: MJO54_17060.
* Oxaloacetate <=> L-Aspartate. L-Aspartate + H2O + Oxygen <=> Oxaloacetate + Ammonia + Hydrogen peroxide (R00357, EC 1.4.3.16). Catalysed by L-aspartate oxidase: MJO54_12085.
* 2-Oxoglutarate <=> Succinyl-CoA. 2-Oxoglutarate + CoA + NAD+ <=> Succinyl-CoA + CO2 + NADH + H+ (R08549, EC 1.2.1.105). Catalysed by dihydrolipoyl dehydrogenase: lpdA; multifunctional 2-oxoglutarate metabolism enzyme: MJO54_06875.
* D-Glutamate <=> D-Glutamine. D-Glutamine + H2O <=> D-Glutamate + Ammonia (R01579, EC 3.5.1.2). Catalysed by glutaminase: glsA; phosphoribosylformylglycinamidine synthase subunit PurQ / glutaminase: purQ.
* (3S)-Citramalyl-CoA <=> (S)-2-Methylmalate. Succinyl-CoA + (S)-2-Methylmalate <=> Succinate + (3S)-Citramalyl-CoA (R03154, EC 2.8.3.22). Catalysed by itaconate CoA-transferase: MJO54_04070.
* Lanosterol <=> 4,4-Dimethyl-5alpha-cholesta-8,14,24-trien-3beta-ol. Lanosterol + 6 Reduced ferredoxin + 6 H+ + 3 Oxygen <=> 4,4-Dimethyl-5alpha-cholesta-8,14,24-trien-3beta-ol + Formate + 6 Oxidized ferredoxin + 4 H2O (R12323, EC 1.14.15.36). Catalysed by sterol 14alpha-demethylase: MJO54_20275.
* 2-Hydroxy-2,4-pentadienoate <=> 2-Hydroxy-6-oxonona-2,4-diene-1,9-dioate. 2-Hydroxy-2,4-pentadienoate + Succinate <=> 2-Hydroxy-6-oxonona-2,4-diene-1,9-dioate + H2O (R02603, EC 3.7.1.14). Catalysed by 2-hydroxy-6-oxonona-2,4-dienedioate hydrolase: MJO54_19510, MJO54_19645.
* 2-Methylpropanoyl-CoA <=> 2-Methylprop-2-enoyl-CoA. 2-Methylpropanoyl-CoA + Acceptor <=> 2-Methylprop-2-enoyl-CoA + Reduced acceptor (R02661, EC 1.3.8.5, 1.3.8.7). Catalysed by acyl-CoA dehydrogenase: MJO54_01275, MJO54_03910, MJO54_04060, MJO54_04085, MJO54_04855, MJO54_05250, MJO54_06300, MJO54_14385, MJO54_16290, MJO54_16330, MJO54_23180; short-chain 2-methylacyl-CoA dehydrogenase: MJO54_07705.
* 2-Methylprop-2-enoyl-CoA <=> (S)-3-Hydroxyisobutyryl-CoA. 2-Methylprop-2-enoyl-CoA + H2O <=> (S)-3-Hydroxyisobutyryl-CoA (R04224, EC 4.2.1.17). Catalysed by enoyl-CoA hydratase: MJO54_05830, MJO54_07775, MJO54_12555, MJO54_15855; 3-hydroxyacyl-CoA dehydrogenase / enoyl-CoA hydratase / 3-hydroxybutyryl-CoA epimerase: MJO54_04250.
* (S)-3-Hydroxyisobutyrate <=> (S)-Methylmalonate semialdehyde. (S)-3-Hydroxyisobutyrate + NAD+ <=> (S)-Methylmalonate semialdehyde + NADH + H+ (R05066, EC 1.1.1.31). Catalysed by 3-hydroxyisobutyrate dehydrogenase: mmsB (MJO54_18745).
* (S)-Methylmalonate semialdehyde <=> Propanoyl-CoA. (S)-Methylmalonate semialdehyde + CoA + NAD+ <=> Propanoyl-CoA + CO2 + NADH + H+ (R00935, EC 1.2.1.27). Catalysed by malonate-semialdehyde dehydrogenase (acetylating) / methylmalonate-semialdehyde dehydrogenase: MJO54_18735.
* (S)-Methylmalonate semialdehyde <=> Methylmalonate. (S)-Methylmalonate semialdehyde + NAD+ + H2O <=> Methylmalonate + NADH + H+ (R03869, EC 1.2.1.3). Catalysed by aldehyde dehydrogenase (NAD+): MJO54_01000, MJO54_15770, MJO54_19150, MJO54_19595, MJO54_19820, MJO54_20255, MJO54_22975.
* (S)-Methylmalonate semialdehyde <=> L-3-Aminoisobutanoate. L-3-Aminoisobutanoate + 2-Oxoglutarate <=> (S)-Methylmalonate semialdehyde + L-Glutamate (R04188, EC 2.6.1.22). Catalysed by 4-aminobutyrate aminotransferase / (S)-3-amino-2-methylpropionate transaminase / 5-aminovalerate transaminase: gabT.
* 2-Methylpropanoyl-CoA <=> [Dihydrolipoyllysine-residue (2-methylpropanoyl)transferase] S-(2-methylpropanoyl)dihydrolipoyllysine. 2-Methylpropanoyl-CoA + Enzyme N6-(dihydrolipoyl)lysine <=> CoA + [Dihydrolipoyllysine-residue (2-methylpropanoyl)transferase] S-(2-methylpropanoyl)dihydrolipoyllysine (R02662, EC 2.3.1.168). Catalysed by 2-oxoisovalerate dehydrogenase E2 component (dihydrolipoyl transacylase): MJO54_07770.
* D-Phenylalanine <=> Phenylpyruvate. D-Phenylalanine + H2O + Quinone <=> Phenylpyruvate + Ammonia + Hydroquinone (R01374, EC 1.4.5.1). Catalysed by D-amino-acid dehydrogenase: MJO54_16185.
* 2-Phenylacetamide <=> Phenylacetic acid. 2-Phenylacetamide + H2O <=> Phenylacetic acid + Ammonia (R02540, EC 3.5.1.4). Catalysed by amidase: MJO54_01015, MJO54_02820, MJO54_08650, MJO54_14885.
* Phenylacetic acid <=> Phenylacetaldehyde. Phenylacetaldehyde + NAD+ + H2O <=> Phenylacetic acid + NADH + H+ (R02536, EC 1.2.1.39). Catalysed by phenylacetaldehyde dehydrogenase: MJO54_19755.
* 4-Hydroxyphenylacetaldehyde <=> 4-Hydroxyphenylacetate. 4-Hydroxyphenylacetaldehyde + NAD+ + H2O <=> 4-Hydroxyphenylacetate + NADH + H+ (R02695, EC 1.2.1.39). Catalysed by phenylacetaldehyde dehydrogenase: MJO54_19755.
* Itaconate <=> Itaconyl-CoA. ATP + Itaconate + CoA <=> ADP + Orthophosphate + Itaconyl-CoA (R02404, EC 6.2.1.5). Catalysed by succinyl-CoA synthetase alpha subunit: sucD; succinyl-CoA synthetase beta subunit: sucC.
* Itaconate <=> Itaconyl-CoA. Succinyl-CoA + Itaconate <=> Succinate + Itaconyl-CoA (R02407, EC 2.8.3.-). Catalysed by itaconate CoA-transferase: MJO54_04070.
* D-Fructose 6-phosphate <=> D-Fructose 1,6-bisphosphate. Diphosphate + D-Fructose 6-phosphate <=> Orthophosphate + D-Fructose 1,6-bisphosphate (R00764, EC 2.7.1.90). Catalysed by ATP-dependent phosphofructokinase / diphosphate-dependent phosphofructokinase: MJO54_03610, MJO54_15620.
* GTP <=> GMP. GTP + H2O <=> GMP + Diphosphate (R00426, EC 3.6.1.9). Catalysed by nucleoside triphosphate diphosphatase: MJO54_05540.
* GTP <=> Guanosine 3'-diphosphate 5'-triphosphate. ATP + GTP <=> AMP + Guanosine 3'-diphosphate 5'-triphosphate (R00429, EC 2.7.6.5). Catalysed by GTP diphosphokinase / guanosine-3',5'-bis(diphosphate) 3'-diphosphatase: MJO54_13165.
* Guanosine 3'-diphosphate 5'-triphosphate <=> Guanosine 3',5'-bis(diphosphate). Guanosine 3'-diphosphate 5'-triphosphate + H2O <=> Guanosine 3',5'-bis(diphosphate) + Orthophosphate (R03409, EC 3.6.1.11, 3.6.1.40). Catalysed by exopolyphosphatase / guanosine-5'-triphosphate,3'-diphosphate pyrophosphatase: MJO54_02845, MJO54_05580.
* Guanosine 3',5'-bis(diphosphate) <=> GDP. Guanosine 3',5'-bis(diphosphate) + H2O <=> GDP + Diphosphate (R00336, EC 3.1.7.2). Catalysed by GTP diphosphokinase / guanosine-3',5'-bis(diphosphate) 3'-diphosphatase: MJO54_13165.
* GDP <=> GTP. GTP + Pyruvate <=> GDP + Phosphoenolpyruvate (R00430, EC 2.7.1.40). Catalysed by pyruvate kinase: pyk.
* GTP <=> 3',5'-Cyclic GMP. GTP <=> 3',5'-Cyclic GMP + Diphosphate (R00434, EC 4.6.1.1). Catalysed by adenylate cyclase: MJO54_06980, MJO54_11955, MJO54_16985, MJO54_21390, MJO54_23395.
* Guanosine <=> Guanine. Guanosine + H2O <=> Guanine + D-Ribose (R01677, EC 3.2.2.1). Catalysed by purine nucleosidase: MJO54_18265.
* Guanine <=> GMP. GMP + Diphosphate <=> Guanine + 5-Phospho-alpha-D-ribose 1-diphosphate (R01229, EC 2.4.2.8). Catalysed by hypoxanthine phosphoribosyltransferase: hpt (MJO54_21240).
* Xanthosine <=> Xanthine. Xanthosine + H2O <=> Xanthine + D-Ribose (R02143, EC 3.2.2.1). Catalysed by purine nucleosidase: MJO54_18265.
* Xanthine <=> Xanthosine 5'-phosphate. Xanthosine 5'-phosphate + Diphosphate <=> Xanthine + 5-Phospho-alpha-D-ribose 1-diphosphate (R02142, EC 2.4.2.8). Catalysed by hypoxanthine phosphoribosyltransferase: hpt.
* Xanthosine <=> Xanthine. Xanthosine + Orthophosphate <=> Xanthine + alpha-D-Ribose 1-phosphate (R02297, EC 2.4.2.1). Catalysed by purine-nucleoside phosphorylase: MJO54_17735.
* 1,7-Dimethylxanthine <=> 5-Acetylamino-6-formylamino-3-methyluracil (R07940, EC 2.3.1.5). Catalysed by arylamine N-acetyltransferase: MJO54_00975.
* dGTP <=> dGMP. dGTP + H2O <=> dGMP + Diphosphate (R01855, EC 3.6.1.-). Catalysed by XTP/dITP diphosphohydrolase: MJO54_07450.
* dGTP <=> Deoxyguanosine. dGTP + H2O <=> Deoxyguanosine + Triphosphate (R01856, EC 3.1.5.1). Catalysed by dGTPase: MJO54_08710.
* Deoxyguanosine <=> Guanine. Deoxyguanosine + Orthophosphate <=> Guanine + 2-Deoxy-D-ribose 1-phosphate (R01969, EC 2.4.2.1). Catalysed by purine-nucleoside phosphorylase: MJO54_17735.
* Dihydrofolate <=> Folate. Dihydrofolate + NAD+ <=> Folate + NADH + H+ (R02235, EC 1.5.1.3). Catalysed by dihydrofolate reductase: MJO54_14355.
* Folate <=> Tetrahydrofolate. Tetrahydrofolate + 2 NAD+ <=> Folate + 2 NADH + 2 H+ (R00937, EC 1.5.1.3). Catalysed by dihydrofolate reductase: MJO54_14355.
* Tetrahydrofolate <=> 10-Formyltetrahydrofolate. 10-Formyltetrahydrofolate + H2O <=> Formate + Tetrahydrofolate (R00944, EC 3.5.1.10). Catalysed by formyltetrahydrofolate deformylase: purU (MJO54_15190).
* Folinic acid <=> 5,10-Methenyltetrahydrofolate. ATP + Folinic acid + H+ <=> ADP + Orthophosphate + 5,10-Methenyltetrahydrofolate (R02301, EC 6.3.3.2). Catalysed by 5-formyltetrahydrofolate cyclo-ligase: MJO54_05300.
* Tetrahydrofolate <=> 10-Formyltetrahydrofolate. L-Methionyl-tRNA + 10-Formyltetrahydrofolate <=> Tetrahydrofolate + N-Formylmethionyl-tRNA (R03940, EC 2.1.2.9). Catalysed by methionyl-tRNA formyltransferase: fmt (MJO54_12795).
* Tetrahydrofolate <=> 5,10-Methenyltetrahydrofolate. 5'-Phosphoribosylglycinamide + 5,10-Methenyltetrahydrofolate + H2O <=> 5'-Phosphoribosyl-N-formylglycinamide + Tetrahydrofolate (R04326, EC 2.1.2.2). Catalysed by phosphoribosylglycinamide formyltransferase 1: purN.
* Folate <=> Tetrahydrofolate. Tetrahydrofolate + 2 NADP+ <=> Folate + 2 NADPH + 2 H+ (R00940, EC 1.5.1.3). Catalysed by dihydrofolate reductase: MJO54_14355.
* Dihydrofolate <=> Folate. Dihydrofolate + NADP+ <=> Folate + NADPH + H+ (R02236, EC 1.5.1.3). Catalysed by dihydrofolate reductase: MJO54_14355.
* L-Methionine <=> Methanethiol. O-Acetyl-L-homoserine + Methanethiol <=> L-Methionine + Acetate (R00651, EC 2.5.1.49). Catalysed by O-acetylhomoserine (thiol)-lyase: MJO54_18085.
* Thiosulfate <=> Sulfite. Thiosulfate + Cyanide ion <=> Sulfite + Thiocyanate (R01931, EC 2.8.1.1). Catalysed by thiosulfate/3-mercaptopyruvate sulfurtransferase: MJO54_08640, MJO54_17220, MJO54_19955.
* Adenylyl sulfate <=> P1,P4-Bis(5'-adenosyl)tetraphosphate. Adenylyl sulfate + ATP <=> Sulfate + P1,P4-Bis(5'-adenosyl)tetraphosphate (R01618, EC 2.7.7.53). Catalysed by ATP adenylyltransferase: MJO54_13370.
* AMP <=> Adenosine. ATP + Adenosine <=> ADP + AMP (R00185, EC 2.7.1.20). Catalysed by adenosine kinase: MJO54_09550.
* Adenosine <=> Adenine. Adenosine + H2O <=> Adenine + D-Ribose (R01245, EC 3.2.2.1). Catalysed by purine nucleosidase: MJO54_18265.
* Adenosine <=> Adenine. Adenosine + Orthophosphate <=> Adenine + alpha-D-Ribose 1-phosphate (R01561, EC 2.4.2.1). Catalysed by purine-nucleoside phosphorylase: MJO54_17735; purine-nucleoside/S-methyl-5'-thioadenosine phosphorylase / adenosine deaminase: pgeF.
* AMP <=> Adenine. AMP + Diphosphate <=> Adenine + 5-Phospho-alpha-D-ribose 1-diphosphate (R00190, EC 2.4.2.7). Catalysed by adenine phosphoribosyltransferase: MJO54_13170.
* P1,P4-Bis(5'-adenosyl)tetraphosphate <=> ADP. ADP + ATP <=> Orthophosphate + P1,P4-Bis(5'-adenosyl)tetraphosphate (R00126, EC 2.7.7.53). Catalysed by ATP adenylyltransferase: MJO54_13370.
* ATP <=> AMP. ATP + H2O <=> AMP + Diphosphate (R00087, EC 3.6.1.9). Catalysed by nucleoside triphosphate diphosphatase: MJO54_05540.
* ATP <=> 3',5'-Cyclic AMP. ATP <=> 3',5'-Cyclic AMP + Diphosphate (R00089, EC 4.6.1.1). Catalysed by adenylate cyclase: MJO54_06980, MJO54_11955, MJO54_16985, MJO54_21390, MJO54_23395.
* dATP <=> dADP. dATP + Pyruvate <=> dADP + Phosphoenolpyruvate (R01138, EC 2.7.1.40). Catalysed by pyruvate kinase: pyk.
* dADP <=> dAMP. ATP + dAMP <=> ADP + dADP (R01547, EC 2.7.4.3). Catalysed by adenylate kinase: MJO54_18830.
* Deoxyadenosine <=> Deoxyinosine. Deoxyadenosine + H2O <=> Deoxyinosine + Ammonia (R02556, EC 3.5.4.4). Catalysed by adenosine deaminase: MJO54_17780.
* Deoxyadenosine <=> Adenine. Deoxyadenosine + Orthophosphate <=> Adenine + 2-Deoxy-D-ribose 1-phosphate (R02557, EC 2.4.2.1). Catalysed by purine-nucleoside phosphorylase: MJO54_17735.
* Methanesulfonic acid <=> Sulfite. Methanesulfonic acid + Reduced FMN + Oxygen <=> FMN + Sulfite + H2O + Formaldehyde (R10206, EC 1.14.14.34, 1.14.14.5). Catalysed by FMN reductase: MJO54_01080.
* Methanethiol <=> Dimethyl sulfide. S-Adenosyl-L-methionine + Methanethiol <=> S-Adenosyl-L-homocysteine + Dimethyl sulfide (R11546, EC 2.1.1.334). Catalysed by methanethiol S-methyltransferase: MJO54_08885.
* Cob(I)yrinate a,c diamide <=> Adenosyl cobyrinate a,c diamide. Cob(I)yrinate a,c diamide + ATP <=> Adenosyl cobyrinate a,c diamide + Triphosphate (R05220, EC 2.5.1.17). Catalysed by cob(I)alamin adenosyltransferase: MJO54_07270; cob(I)alamin adenosyltransferase: cobO.
* 1-(5'-Phosphoribosyl)-5-amino-4-imidazolecarboxamide <=> 5-Amino-4-imidazolecarboxyamide. 1-(5'-Phosphoribosyl)-5-amino-4-imidazolecarboxamide + Diphosphate <=> 5-Amino-4-imidazolecarboxyamide + 5-Phospho-alpha-D-ribose 1-diphosphate (R04378, EC 2.4.2.7). Catalysed by adenine phosphoribosyltransferase: MJO54_13170.
* Inosine <=> Hypoxanthine. Inosine + H2O <=> Hypoxanthine + D-Ribose (R01770, EC 3.2.2.1). Catalysed by purine nucleosidase: MJO54_18265.
* Hypoxanthine <=> Deoxyinosine. Deoxyinosine + Orthophosphate <=> Hypoxanthine + 2-Deoxy-D-ribose 1-phosphate (R02748, EC 2.4.2.1). Catalysed by purine-nucleoside phosphorylase: MJO54_17735.
* IMP <=> Hypoxanthine. IMP + Diphosphate <=> Hypoxanthine + 5-Phospho-alpha-D-ribose 1-diphosphate (R01132, EC 2.4.2.8). Catalysed by hypoxanthine phosphoribosyltransferase: hpt.
* IMP <=> GMP. IMP + Ammonia + NADP+ <=> GMP + NADPH + H+ (R01134, EC 1.7.1.7). Catalysed by GMP reductase: MJO54_11105.
* Dimethylallyl diphosphate <=> tRNA containing 6-isopentenyladenosine. Dimethylallyl diphosphate + tRNA adenine <=> Diphosphate + tRNA containing 6-isopentenyladenosine (R01122, EC 2.5.1.75). Catalysed by tRNA dimethylallyltransferase: miaA (MJO54_14125).
* 3-Methyl-2-oxobutanoic acid <=> L-Valine. L-Valine + Pyruvate <=> 3-Methyl-2-oxobutanoic acid + L-Alanine (R01215, EC 2.6.1.66). Catalysed by alanine-synthesizing transaminase: MJO54_01680.
* 3-Methyl-2-oxobutanoic acid <=> [Dihydrolipoyllysine-residue (2-methylpropanoyl)transferase] S-(2-methylpropanoyl)dihydrolipoyllysine. 3-Methyl-2-oxobutanoic acid + Enzyme N6-(lipoyl)lysine <=> [Dihydrolipoyllysine-residue (2-methylpropanoyl)transferase] S-(2-methylpropanoyl)dihydrolipoyllysine + CO2 (R01701, EC 1.2.4.4). Catalysed by 2-oxoisovalerate dehydrogenase E1 component subunit alpha: pdhA; 2-oxoisovalerate dehydrogenase E1 component subunit beta: MJO54_07765.
* 2-Oxobutanoate <=> 2-(alpha-Hydroxypropyl)thiamine diphosphate. 2-Oxobutanoate + Thiamin diphosphate <=> 2-(alpha-Hydroxypropyl)thiamine diphosphate + CO2 (R10996, EC 1.2.4.4). Catalysed by 2-oxoisovalerate dehydrogenase E1 component subunit alpha: pdhA; 2-oxoisovalerate dehydrogenase E1 component subunit beta: MJO54_07765.
* 2-(alpha-Hydroxypropyl)thiamine diphosphate <=> Enzyme N6-(S-propyldihydrolipoyl)lysine. 2-(alpha-Hydroxypropyl)thiamine diphosphate + Enzyme N6-(lipoyl)lysine <=> Enzyme N6-(S-propyldihydrolipoyl)lysine + Thiamin diphosphate (R10997, EC 1.2.4.4). Catalysed by 2-oxoisovalerate dehydrogenase E1 component subunit alpha: pdhA; 2-oxoisovalerate dehydrogenase E1 component subunit beta: MJO54_07765.
* (S)-3-Methyl-2-oxopentanoic acid <=> [Dihydrolipoyllysine-residue (2-methylpropanoyl)transferase] S-(2-methylbutanoyl)dihydrolipoyllysine. (S)-3-Methyl-2-oxopentanoic acid + Enzyme N6-(lipoyl)lysine <=> [Dihydrolipoyllysine-residue (2-methylpropanoyl)transferase] S-(2-methylbutanoyl)dihydrolipoyllysine + CO2 (R04225, EC 1.2.4.4). Catalysed by 2-oxoisovalerate dehydrogenase E1 component subunit alpha: pdhA; 2-oxoisovalerate dehydrogenase E1 component subunit beta: MJO54_07765.
* (S)-2-Methylbutanoyl-CoA <=> [Dihydrolipoyllysine-residue (2-methylpropanoyl)transferase] S-(2-methylbutanoyl)dihydrolipoyllysine. (S)-2-Methylbutanoyl-CoA + Enzyme N6-(dihydrolipoyl)lysine <=> CoA + [Dihydrolipoyllysine-residue (2-methylpropanoyl)transferase] S-(2-methylbutanoyl)dihydrolipoyllysine (R03174, EC 2.3.1.168). Catalysed by 2-oxoisovalerate dehydrogenase E2 component (dihydrolipoyl transacylase): MJO54_07770.
* D-Fructose 1-phosphate <=> Glycerone phosphate. D-Fructose 1-phosphate <=> Glycerone phosphate + D-Glyceraldehyde (R02568, EC 4.1.2.13). Catalysed by fructose-bisphosphate aldolase, class II: fbaA.
* alpha-D-Glucose <=> beta-D-Glucose (R01602, EC 5.1.3.3). Catalysed by aldose 1-epimerase: MJO54_01755.
* beta-D-Glucose <=> beta-D-Glucose 6-phosphate. ATP + beta-D-Glucose <=> ADP + beta-D-Glucose 6-phosphate (R01600, EC 2.7.1.2). Catalysed by glucokinase: MJO54_03755.
* beta-D-Glucose <=> beta-D-Glucose 6-phosphate. Polyphosphate + beta-D-Glucose <=> Polyphosphate + beta-D-Glucose 6-phosphate (R02187, EC 2.7.1.63). Catalysed by polyphosphate glucokinase: MJO54_14005.
* CTP <=> CMP. CTP + H2O <=> CMP + Diphosphate (R00515, EC 3.6.1.9, 3.6.1.-). Catalysed by nucleoside triphosphate diphosphatase: MJO54_05540; nucleoside triphosphate pyrophosphatase: MJO54_17215.
* Cytidine <=> Uridine. Cytidine + H2O <=> Uridine + Ammonia (R01878, EC 3.5.4.5). Catalysed by cytidine deaminase: MJO54_17790.
* Uracil <=> Pseudouridine 5'-phosphate. Uracil + D-Ribose 5-phosphate <=> Pseudouridine 5'-phosphate + H2O (R01055, EC 4.2.1.70). Catalysed by pseudouridylate synthase: MJO54_06620.
* CDP <=> CMP. ATP + CMP <=> ADP + CDP (R00512, EC 2.7.4.25). Catalysed by CMP/dCMP kinase: cmk (MJO54_10685).
* dCTP <=> dUTP. dCTP + H2O <=> dUTP + Ammonia (R02325, EC 3.5.4.13). Catalysed by dCTP deaminase: dcd (MJO54_01635).
